De Novo Triacylglycerol Biosynthesis TG(18:2(9Z,12Z)/20:5(5Z,8Z,11Z,14Z,17Z)/22:0) (SMP0075557, PW076573)

Organism: Bos taurus
Category: Metabolic

Summary
A triglyceride (TG, triacylglycerol, TAG, or triacylglyceride) is an ester derived from glycerol and three fatty acids. Triglycerides are the main constituents of body fat in humans and other animals, as well as vegetable fat. They are also present in the blood to enable the bidirectional transference of adipose fat and blood glucose from the liver, and are a major component of human skin oils (Wikipedia). De novo biosynthesis of triglycerides is also known as the phosphatidic acid pathway, and it is mainly associated with the liver and adipose tissue. All membrane-localized enzymes are coloured dark green in the image. First, dihydroxyacetone phosphate (or glycerone phosphate) from glycolysis is used by the cytosolic enzyme glycerol-3-phosphate dehydrogenase [NAD(+)] to synthesize sn-glycerol 3-phosphate. Second, the mitochondrial outer membrane enzyme glycerol-3-phosphate acyltransferase esterifies an acyl-group to the sn-1 position of sn-glycerol 3-phosphate to form 1-acyl-sn-glycerol 3-phosphate (lysophosphatidic acid or LPA). The next three steps are localized to the endoplasmic reticulum membrane. The enzyme 1-acyl-sn-glycerol-3-phosphate acyltransferase converts LPA into phosphatidic acid (1,2-diacyl-sn-glycerol 3-phosphate) by esterifying an acyl-group to the sn-2 position of the glycerol backbone. Next, magnesium-dependent phosphatidate phosphatase catalyzes the conversion of phosphatidic acid into diacylglycerol. Last, the enzyme diacylglycerol O-acyltransferase synthesizes triacylglycerol from diacylglycerol and a fatty acyl-CoA.

Steps
1. NADH + Dihydroxyacetone phosphate + Hydrogen Ion => NAD + Glycerol 3-phosphate; catalyst: Glycerol-3-phosphate dehydrogenase [NAD(+)], cytoplasmic (GPD1)
2. Linoleoyl-CoA + Glycerol 3-phosphate => Coenzyme A + LPA(18:2(9Z,12Z)/0:0); catalyst: Dihydroxyacetone phosphate acyltransferase (GNPAT)
3. Transport: LPA(18:2(9Z,12Z)/0:0) [Mitochondrial Outer Membrane] => LPA(18:2(9Z,12Z)/0:0) [Endoplasmic Reticulum Membrane]
4. Eicosapentaenoyl-CoA + LPA(18:2(9Z,12Z)/0:0) => Coenzyme A + PA(18:2(9Z,12Z)/20:5(5Z,8Z,11Z,14Z,17Z)); catalyst: 1-acyl-sn-glycerol-3-phosphate acyltransferase alpha (AGPAT1)
5. Water + PA(18:2(9Z,12Z)/20:5(5Z,8Z,11Z,14Z,17Z)) => DG(18:2(9Z,12Z)/20:5(5Z,8Z,11Z,14Z,17Z)/0:0) + Phosphate; catalyst: Lipin 1 (LPIN1)
6. DG(18:2(9Z,12Z)/20:5(5Z,8Z,11Z,14Z,17Z)/0:0) + Docosanoyl-CoA => Coenzyme A + TG(18:2(9Z,12Z)/20:5(5Z,8Z,11Z,14Z,17Z)/22:0); catalyst: Diacylglycerol O-acyltransferase 1 (DGAT1)

Linked pathways
Glycolysis via Dihydroxyacetone phosphate

Proteins
Glycerol-3-phosphate dehydrogenase [NAD(+)], cytoplasmic (GPD1, Q5EA88); Dihydroxyacetone phosphate acyltransferase (GNPAT, A4IF87); Lipin 1 (LPIN1, E1BPE8); Diacylglycerol O-acyltransferase 1 (DGAT1, Q8MK44); 1-acyl-sn-glycerol-3-phosphate acyltransferase alpha (AGPAT1, Q95JH2)

Metabolites
Coenzyme A; DG(18:2(9Z,12Z)/20:5(5Z,8Z,11Z,14Z,17Z)/0:0); Dihydroxyacetone phosphate; Docosanoyl-CoA; Eicosapentaenoyl-CoA; Glycerol 3-phosphate; Hydrogen Ion; LPA(18:2(9Z,12Z)/0:0); Linoleoyl-CoA; NAD; NADH; PA(18:2(9Z,12Z)/20:5(5Z,8Z,11Z,14Z,17Z)); Phosphate; TG(18:2(9Z,12Z)/20:5(5Z,8Z,11Z,14Z,17Z)/22:0); Water